Shewanella_baltica_S14_bc11_testmultiplegenomes (TheMEMOLab/SalmonMicrobialGenomeAtlas_SMGA): genome-scale metabolic model of Shewanella baltica
File Shewanella_baltica_S14_bc11_testmultiplegenomes.mat in the GitHub repository TheMEMOLab/SalmonMicrobialGenomeAtlas_SMGA.
Created by DEMETER, Molecular Systems Physiology group

The model has 1317 reactions, 1124 metabolites and 888 genes. Metabolites by compartment: cytosol 1011, extracellular space 113.

Subsystems (reactions, genes):
- Glycerophospholipid metabolism: 153, 31
- Transport, extracellular: 130, 99
- Exchange/demand reaction: 122, 102
- Nucleotide interconversion: 85, 53
- Fatty acid synthesis: 82, 28
- Valine, leucine, and isoleucine metabolism: 36, 30
- Cell wall biosynthesis: 33, 30
- Lipopolysaccharide biosynthesis: 30, 17
- Glycolysis/gluconeogenesis: 28, 28
- Methionine and cysteine metabolism: 24, 29
- Arginine and proline metabolism: 23, 22
- Glycine, serine, alanine, and threonine metabolism: 23, 29
- Folate metabolism: 23, 28
- Fatty acid oxidation: 22, 10
- Ubiquinone and other terpenoid-quinone biosynthesis: 22, 15
- Pyruvate metabolism: 21, 27
- Pentose phosphate pathway: 21, 18
- Pyrimidine synthesis: 20, 9
- Reactions with no subsystem: 20, 29
- Peptide metabolism: 18, 8
- NAD metabolism: 18, 15
- Starch and sucrose metabolism: 17, 10
- Citric acid cycle: 17, 21
- Vitamin B12 metabolism: 17, 12
- Purine synthesis: 15, 13
- Phenylalanine metabolism: 15, 22
- Histidine metabolism: 15, 14
- Pyrimidine catabolism: 14, 11
- Terpenoid backbone biosynthesis: 13, 8
- CoA synthesis: 12, 10
- Vitamin B6 metabolism: 11, 8
- Purine catabolism: 11, 9
- Alanine and aspartate metabolism: 11, 16
- Lysine metabolism: 11, 6
- Vitamin B2 metabolism: 11, 15
- Tryptophan metabolism: 10, 10
- Glutamate metabolism: 10, 23
- Tyrosine metabolism: 9, 13
- Glyoxylate and dicarboxylate metabolism: 9, 16
- Aminosugar metabolism: 9, 13
- Heme synthesis: 9, 11
- Glutathione metabolism: 8, 15
- Thiamine metabolism: 8, 3
- Butanoate metabolism: 7, 9
- Propanoate metabolism: 7, 12
- Urea cycle: 6, 25
- Biotin metabolism: 6, 6
- Cholesterol metabolism: 6, 3
- Galactose metabolism: 6, 7
- Sulfur metabolism: 6, 8
- Nitrogen metabolism: 5, 3
- Inositol phosphate metabolism: 4, 2
- Beta-alanine metabolism: 4, 3
- Nucleotide salvage pathway: 4, 4
- Tetrahydrobiopterin metabolism: 4, 3
- Fructose and mannose metabolism: 4, 4
- Others: 4, 3
- Unassigned: 4, 3
- Benzoate degradation: 3, 5
- Pentose and glucuronate interconversions: 3, 3
- Oxidative phosphorylation: 3, 3
- ROS detoxification: 3, 5
- Methane metabolism: 2, 1
- Nucleotide sugar metabolism: 2, 4
- Selenoamino acid metabolism: 2, 2
- Aminobenzoate degradation: 1, 5
- Caprolactam degradation: 1, 1
- Miscellaneous: 1, 2
- Geraniol degradation: 1, 1
- Biosynthesis of siderophore group nonribosomal peptides: 1, 2
- Histone phosphorylation: 1, 1